Cardiolipin Biosynthesis CL(8:0/19:0/19:0/21:0) (SMP0327741)

Organism: Mus musculus
Category: Metabolite Pathway / Metabolic

Description
Cardiolipin (CL) is an important component of the inner mitochondrial membrane where it constitutes about 20% of the total lipid composition. It is essential for the optimal function of numerous enzymes that are involved in mitochondrial energy metabolism (Wikipedia). Cardiolipin biosynthesis occurs mainly in the mitochondria, but there also exists an alternative synthesis route for CDP-diacylglycerol that takes place in the endoplasmic reticulum. This second route may supplement this pathway. All membrane-localized enzymes are coloured dark green in the image. First, dihydroxyacetone phosphate (or glycerone phosphate) from glycolysis is used by the cytosolic enzyme glycerol-3-phosphate dehydrogenase [NAD(+)] to synthesize sn-glycerol 3-phosphate. Second, the mitochondrial outer membrane enzyme glycerol-3-phosphate acyltransferase esterifies an acyl-group to the sn-1 position of sn-glycerol 3-phosphate to form 1-acyl-sn-glycerol 3-phosphate (lysophosphatidic acid or LPA). Third, the enzyme 1-acyl-sn-glycerol-3-phosphate acyltransferase converts LPA into phosphatidic acid (PA or 1,2-diacyl-sn-glycerol 3-phosphate) by esterifying an acyl-group to the sn-2 position of the glycerol backbone. PA is then transferred to the inner mitochondrial membrane to continue cardiolipin synthesis. Fourth, magnesium-dependent phosphatidate cytidylyltransferase catalyzes the conversion of PA into CDP-diacylglycerol. Fifth, CDP-diacylglycerol--glycerol-3-phosphate 3-phosphatidyltransferase synthesizes phosphatidylglycerophosphate (PGP). Sixth, phosphatidylglycerophosphatase and protein-tyrosine phosphatase dephosphorylates PGP to form phosphatidylglycerol (PG). Last, cardiolipin synthase catalyzes the synthesis of cardiolipin by transferring a phosphatidyl group from a second CDP-diacylglycerol to PG. It requires a divalent metal cation cofactor.

References
PMID 3027100, PMID 3755721, PMID 3015943, PMID 1721057, PMID 16682971, PMID 16141072